Nitrogen metabolism in Yarrowia lipolytica
Subsystem of v4.1.2 (Halion1/dFBA-Y.lipo), a genome-scale metabolic model of Yarrowia lipolytica. It holds 4 reactions and 4 genes.

reaction | equation | compartment | EC | gene rule | PMID
glutamate dehydrogenase (NAD) | H2O + L-glutamate + NAD → 2-oxoglutarate + ammonium + H+ + NADH | cytoplasm | 1.4.1.2 | YALI0E09603g | 14554197
glutamate dehydrogenase (NADP) | 2-oxoglutarate + ammonium + H+ + NADPH → H2O + L-glutamate + NADP(+) | cytoplasm | 1.4.1.4 | YALI0F17820g | -
glutamine synthetase | ammonium + ATP + L-glutamate → ADP + H+ + L-glutamine + phosphate | cytoplasm | 6.3.1.2 | YALI0F00506g | 9611819
glutamate synthase (NADH2) | 2-oxoglutarate + H+ + L-glutamine + NADH → 2 L-glutamate + NAD | cytoplasm | 1.4.1.14 | YALI0B19998g | 9657994

Genes: YALI0E09603g, YALI0F17820g, YALI0B19998g, YALI0F00506g